One subsystem of SGB_021 (petemeng/metagenomics-best-practices), a genome-scale metabolic model of an organism or community that the file does not name: 71 reactions and 14 genes.

1. ATP:D-glucose 6-phosphotransferase, EC 2.7.1.1, 2.7.1.2
   D-Glucose + ATP -> H+ + ADP + D-glucose-6-phosphate  (cytosol)

2. D-glucose-6-phosphate aldose-ketose-isomerase, EC 5.3.1.9
   D-glucose-6-phosphate <-> D-fructose-6-phosphate  (cytosol)
   Genes: SGB_021__k141_41855_12

3. D-Fructose 6-phosphate:D-glyceraldehyde-3-phosphate glycolaldehyde transferase, EC 2.2.1.1
   D-fructose-6-phosphate + Glyceraldehyde3-phosphate <-> D-Xylulose5-phosphate + D-Erythrose4-phosphate  (cytosol)
   Genes: SGB_021__k141_23308_7

4. D-Ribulose-5-phosphate 3-epimerase, EC 5.1.3.1
   D-Ribulose5-phosphate <-> D-Xylulose5-phosphate  (cytosol)

5. D-Xylulose 5-phosphate D-glyceraldehyde-3-phosphate-lyase (adding phosphate; acetyl-phosphate-forming), EC 4.1.2.9
   Phosphate + D-Xylulose5-phosphate -> H2O + Acetylphosphate + Glyceraldehyde3-phosphate  (cytosol)
   Genes: SGB_021__k141_15477_2

6. D-Glyceraldehyde-3-phosphate:NAD+ oxidoreductase(phosphorylating), EC 1.2.1.12
   Phosphate + NAD + Glyceraldehyde3-phosphate <-> H+ + NADH + 1,3-Bisphospho-D-glycerate  (cytosol)
   Genes: SGB_021__k141_33695_6

7. ATP:3-phospho-D-glycerate 1-phosphotransferase, EC 2.7.2.3
   ATP + 3-Phosphoglycerate <-> ADP + 1,3-Bisphospho-D-glycerate  (cytosol)
   Genes: SGB_021__k141_31727_28

8. Sedoheptulose-7-phosphate:D-glyceraldehyde-3-phosphate glycolaldehyde transferase, EC 2.2.1.1
   Glyceraldehyde3-phosphate + Sedoheptulose7-phosphate <-> ribose-5-phosphate + D-Xylulose5-phosphate  (cytosol)
   Genes: SGB_021__k141_23308_7

9. D-ribose-5-phosphate aldose-ketose-isomerase, EC 5.3.1.6
   ribose-5-phosphate <-> D-Ribulose5-phosphate  (cytosol)

10. D-ribose-5-phosphate aldose-ketose-isomerase, EC 5.3.1.6
   alpha-D-Ribose 5-phosphate <-> D-Ribulose5-phosphate  (cytosol)

11. sedoheptulose-7-phosphate:D-glyceraldehyde-3-phosphate glycolaldehydetransferase, EC 2.2.1.1
   ribose-5-phosphate + Aminofructose 6-phosphate <-> Sedoheptulose7-phosphate + Iminoerythrose 4-phosphate  (cytosol)
   Genes: SGB_021__k141_23308_7

12. D-Sedoheptulose-7-phosphate:thiamin diphosphate glycolaldehydetransferase, EC 2.2.1.1
   TPP + Sedoheptulose7-phosphate <-> ribose-5-phosphate + 2-(1,2-Dihydroxyethyl)-TPP  (cytosol)
   Genes: SGB_021__k141_23308_7

13. D-xylulose-5-phosphate:thiamin diphosphate glycolaldehydetransferase, EC 2.2.1.1
   TPP + D-Xylulose5-phosphate <-> Glyceraldehyde3-phosphate + 2-(1,2-Dihydroxyethyl)-TPP  (cytosol)
   Genes: SGB_021__k141_23308_7

14. Sedoheptulose-7-phosphate:D-glyceraldehyde-3-phosphate glycolaldehyde transferase, EC 2.2.1.1
   Glyceraldehyde3-phosphate + Sedoheptulose7-phosphate <-> D-Xylulose5-phosphate + alpha-D-Ribose 5-phosphate  (cytosol)
   Genes: SGB_021__k141_23308_7

15. beta-D-Fructose 6-phosphate:D-glyceraldehyde-3-phosphate glycolaldehyde transferase, EC 2.2.1.1
   Glyceraldehyde3-phosphate + 6-O-phosphonato-beta-D-fructofuranose <-> D-Xylulose5-phosphate + D-Erythrose4-phosphate  (cytosol)
   Genes: SGB_021__k141_23308_7

16. sedoheptulose-7-phosphate:D-glyceraldehyde-3-phosphate glycolaldehydetransferase, EC 2.2.1.1
   Aminofructose 6-phosphate + alpha-D-Ribose 5-phosphate <-> Sedoheptulose7-phosphate + Iminoerythrose 4-phosphate  (cytosol)
   Genes: SGB_021__k141_23308_7

17. D-Sedoheptulose-7-phosphate:thiamin diphosphate glycolaldehydetransferase, EC 2.2.1.1
   TPP + Sedoheptulose7-phosphate <-> 2-(1,2-Dihydroxyethyl)-TPP + alpha-D-Ribose 5-phosphate  (cytosol)
   Genes: SGB_021__k141_23308_7

18. ATP:acetate phosphotransferase, EC 2.7.2.1
   ATP + Acetate <-> ADP + Acetylphosphate  (cytosol)
   Genes: SGB_021__k141_1773_8 or SGB_021__k141_53581_1

19. beta-D-Glucose 6-phosphate ketol-isomerase, EC 5.3.1.9
   beta-D-Glucose 6-phosphate <-> D-fructose-6-phosphate  (cytosol)
   Genes: SGB_021__k141_41855_12

20. alpha-D-Glucose 6-phosphate ketol-isomerase, EC 5.3.1.9
   D-glucose-6-phosphate <-> beta-D-Glucose 6-phosphate  (cytosol)
   Genes: SGB_021__k141_41855_12

21. 2-phospho-D-glycerate hydro-lyase (phosphoenolpyruvate-forming), EC 4.2.1.11
   2-Phospho-D-glycerate <-> H2O + Phosphoenolpyruvate  (cytosol)
   Genes: SGB_021__k141_34508_3

22. ATP:pyruvate 2-O-phosphotransferase, EC 2.7.1.40
   H+ + ADP + Phosphoenolpyruvate -> Pyruvate + ATP  (cytosol)
   Genes: SGB_021__k141_25179_10

23. (S)-Lactate:NAD+ oxidoreductase, EC 1.1.1.27
   NAD + L-Lactate <-> H+ + Pyruvate + NADH  (cytosol)
   Genes: SGB_021__k141_22354_2 or SGB_021__k141_24270_4 or SGB_021__k141_39540_17

24. GTP:pyruvate 2-O-phosphotransferase, EC 2.7.1.40
   H+ + Phosphoenolpyruvate + GDP -> Pyruvate + GTP  (cytosol)
   Genes: SGB_021__k141_25179_10

25. CTP:pyruvate 2-O-phosphotransferase, EC 2.7.1.40
   H+ + Phosphoenolpyruvate + CDP -> Pyruvate + CTP  (cytosol)
   Genes: SGB_021__k141_25179_10

26. UTP:pyruvate 2-O-phosphotransferase, EC 2.7.1.40
   H+ + UDP + Phosphoenolpyruvate -> Pyruvate + UTP  (cytosol)
   Genes: SGB_021__k141_25179_10

27. ITP:pyruvate 2-O-phosphotransferase, EC 2.7.1.40
   H+ + Phosphoenolpyruvate + IDP -> Pyruvate + ITP  (cytosol)
   Genes: SGB_021__k141_25179_10

28. ITP:D-glucose 6-phosphotransferase, EC 2.7.1.1, 2.7.1.2
   D-Glucose + ITP -> H+ + D-glucose-6-phosphate + IDP  (cytosol)

29. ITP:D-fructose 6-phosphotransferase, EC 2.7.1.1, 2.7.1.2
   D-Fructose + ITP -> H+ + IDP + D-fructose-6-phosphate  (cytosol)

30. ITP:D-mannose 6-phosphotransferase, EC 2.7.1.1, 2.7.1.2
   ITP + D-Mannose -> H+ + IDP + D-mannose-6-phosphate  (cytosol)

31. ITP:D-glucosamine 6-phosphotransferase, EC 2.7.1.1, 2.7.1.2
   ITP + GLUM -> H+ + IDP + D-Glucosamine phosphate  (cytosol)

32. ITP:D-hexose 6-phosphotransferase, EC 2.7.1.1, 2.7.1.2
   ITP + D-Hexose -> IDP + D-Hexose 6-phosphate  (cytosol)

33. ITP:D-hexose 6-phosphotransferase, EC 2.7.1.1, 2.7.1.2
   ITP + Sorbitol -> H+ + IDP + Sorbitol 6-phosphate  (cytosol)

34. ITP:D-glucose 6-phosphotransferase, EC 2.7.1.1, 2.7.1.2
   ITP + ALPHA-D-GLUCOSE -> H+ + IDP + 6-O-phosphonato-alpha-D-glucopyranose  (cytosol)

35. alpha-D-Glucose 6-phosphate ketol-isomerase, EC 5.3.1.9
   6-O-phosphonato-alpha-D-glucopyranose <-> 6-O-phosphonato-beta-D-fructofuranose  (cytosol)
   Genes: SGB_021__k141_41855_12

36. ITP:D-glucose 6-phosphotransferase, EC 2.7.1.1, 2.7.1.2
   ITP + beta-D-Glucose -> H+ + IDP + beta-D-Glucose 6-phosphate  (cytosol)

37. ITP:D-fructose 6-phosphotransferase, EC 2.7.1.1, 2.7.1.2
   D-Fructose + ITP -> H+ + IDP + 6-O-phosphonato-beta-D-fructofuranose  (cytosol)

38. ITP:D-mannose 6-phosphotransferase, EC 2.7.1.1, 2.7.1.2
   ITP + ALPHA-D-MANNOSE -> H+ + IDP + D-mannose-6-phosphate  (cytosol)

39. ITP:D-mannose 6-phosphotransferase, EC 2.7.1.1, 2.7.1.2
   ITP + beta-D-Mannose -> H+ + IDP + D-mannose-6-phosphate  (cytosol)

40. ITP:D-glucosamine 6-phosphotransferase, EC 2.7.1.1, 2.7.1.2
   ITP + beta-D-Glucosamine -> H+ + IDP + D-Glucosamine phosphate  (cytosol)

41. dATP:pyruvate 2-O-phosphotransferase, EC 2.7.1.40
   H+ + Phosphoenolpyruvate + dADP -> Pyruvate + dATP  (cytosol)
   Genes: SGB_021__k141_25179_10

42. dATP:D-glucose 6-phosphotransferase, EC 2.7.1.1, 2.7.1.2
   D-Glucose + dATP -> H+ + D-glucose-6-phosphate + dADP  (cytosol)

43. dATP:D-fructose 6-phosphotransferase, EC 2.7.1.1, 2.7.1.2
   D-Fructose + dATP -> H+ + D-fructose-6-phosphate + dADP  (cytosol)

44. dATP:D-mannose 6-phosphotransferase, EC 2.7.1.1, 2.7.1.2
   dATP + D-Mannose -> H+ + dADP + D-mannose-6-phosphate  (cytosol)

45. dATP:D-glucosamine 6-phosphotransferase, EC 2.7.1.1, 2.7.1.2
   dATP + GLUM -> H+ + D-Glucosamine phosphate + dADP  (cytosol)

46. dATP:D-hexose 6-phosphotransferase, EC 2.7.1.1, 2.7.1.2
   dATP + D-Hexose -> dADP + D-Hexose 6-phosphate  (cytosol)

47. dATP:D-hexose 6-phosphotransferase, EC 2.7.1.1, 2.7.1.2
   Sorbitol + dATP -> H+ + dADP + Sorbitol 6-phosphate  (cytosol)

48. dATP:D-glucose 6-phosphotransferase, EC 2.7.1.1, 2.7.1.2
   dATP + ALPHA-D-GLUCOSE -> H+ + dADP + 6-O-phosphonato-alpha-D-glucopyranose  (cytosol)

49. dATP:D-glucose 6-phosphotransferase, EC 2.7.1.1, 2.7.1.2
   dATP + beta-D-Glucose -> H+ + dADP + beta-D-Glucose 6-phosphate  (cytosol)

50. dATP:D-fructose 6-phosphotransferase, EC 2.7.1.1, 2.7.1.2
   D-Fructose + dATP -> H+ + dADP + 6-O-phosphonato-beta-D-fructofuranose  (cytosol)

51. dATP:D-mannose 6-phosphotransferase, EC 2.7.1.1, 2.7.1.2
   dATP + ALPHA-D-MANNOSE -> H+ + dADP + D-mannose-6-phosphate  (cytosol)

52. dATP:D-mannose 6-phosphotransferase, EC 2.7.1.1, 2.7.1.2
   dATP + beta-D-Mannose -> H+ + dADP + D-mannose-6-phosphate  (cytosol)

53. dATP:D-glucosamine 6-phosphotransferase, EC 2.7.1.1, 2.7.1.2
   dATP + beta-D-Glucosamine -> H+ + D-Glucosamine phosphate + dADP  (cytosol)

54. dGTP:pyruvate 2-O-phosphotransferase, EC 2.7.1.40
   H+ + Phosphoenolpyruvate + dGDP -> Pyruvate + dGTP  (cytosol)
   Genes: SGB_021__k141_25179_10

55. NTP:pyruvate O2-phosphotransferase, EC 2.7.1.40
   H+ + Phosphoenolpyruvate + NDP -> Pyruvate + NTP  (cytosol)
   Genes: SGB_021__k141_25179_10

56. ATP:D-fructose 6-phosphotransferase, EC 2.7.1.1, 2.7.1.2
   ATP + D-Fructose -> H+ + ADP + D-fructose-6-phosphate  (cytosol)

57. ATP:D-mannose 6-phosphotransferase, EC 2.7.1.1, 2.7.1.2
   ATP + D-Mannose -> H+ + ADP + D-mannose-6-phosphate  (cytosol)

58. 2-Phospho-D-glycerate 2,3-phosphomutase, EC 5.4.2.12
   2-Phospho-D-glycerate <-> 3-Phosphoglycerate  (cytosol)
   Genes: SGB_021__k141_27389_5 or SGB_021__k141_37908_4

59. ATP:beta-D-glucose 6-phosphotransferase, EC 2.7.1.1, 2.7.1.2
   ATP + beta-D-Glucose -> H+ + ADP + beta-D-Glucose 6-phosphate  (cytosol)

60. ATP:D-glucosamine 6-phosphotransferase, EC 2.7.1.1, 2.7.1.2
   ATP + GLUM -> H+ + ADP + D-Glucosamine phosphate  (cytosol)

61. ATP:D-hexose 6-phosphotransferase, EC 2.7.1.1, 2.7.1.2
   ATP + D-Hexose -> ADP + D-Hexose 6-phosphate  (cytosol)

62. ATP:D-hexose 6-phosphotransferase, EC 2.7.1.1, 2.7.1.2
   ATP + Sorbitol -> H+ + ADP + Sorbitol 6-phosphate  (cytosol)

63. 3-Mercaptolactate:NAD+ oxidoreductase, EC 1.1.1.27
   NAD + 3-Mercaptolactate <-> H+ + NADH + Mercaptopyruvate  (cytosol)
   Genes: SGB_021__k141_22354_2 or SGB_021__k141_24270_4 or SGB_021__k141_39540_17

64. 3-Phospho-D-erythronate hydro-lyase, EC 4.2.1.11
   3-Phospho-D-erythronate <-> H2O + Phosphoenol-4-deoxy-3-tetrulosonate  (cytosol)
   Genes: SGB_021__k141_34508_3

65. ATP:D-fructose 6-phosphotransferase, EC 2.7.1.1, 2.7.1.2
   ATP + D-Fructose -> H+ + ADP + 6-O-phosphonato-beta-D-fructofuranose  (cytosol)

66. ATP:D-mannose 6-phosphotransferase, EC 2.7.1.1, 2.7.1.2
   ATP + ALPHA-D-MANNOSE -> H+ + ADP + D-mannose-6-phosphate  (cytosol)

67. ATP:D-mannose 6-phosphotransferase, EC 2.7.1.1, 2.7.1.2
   ATP + beta-D-Mannose -> H+ + ADP + D-mannose-6-phosphate  (cytosol)

68. ATP:alpha-D-glucose 6-phosphotransferase, EC 2.7.1.1, 2.7.1.2
   ATP + ALPHA-D-GLUCOSE -> H+ + ADP + 6-O-phosphonato-alpha-D-glucopyranose  (cytosol)

69. ATP:D-glucosamine 6-phosphotransferase, EC 2.7.1.1, 2.7.1.2
   ATP + beta-D-Glucosamine -> H+ + ADP + D-Glucosamine phosphate  (cytosol)

70. ATP:D-fructose 6-phosphotransferase, EC 2.7.1.1, 2.7.1.2
   ATP + FRUCTOSE -> H+ + ADP + 6-O-phosphonato-beta-D-fructofuranose  (cytosol)

71. Ribulose Phosphate 3 Epimerase, EC 5.1.3.1
   L-ribulose-5-phosphate <-> L-Xylulose 5-phosphate  (cytosol)

Subsystem: BIFIDOSHUNT2